NT5014 (franciscozorrilla/melanie_screen_GEMs): Energy Metabolism
Organism: an organism or community that the file does not name
8 reactions and 10 genes.
The model file names no subsystems; reactions are grouped by the subsystem or pathway that their identifiers have in BiGG, VMH, KEGG or MetaCyc, so a group may be only a fragment of its pathway.

1. Menaquinone:FAD oxidoreductase
   FADH2 + Menaquinone 8 => FAD + Menaquinol 8  (cytosol)
   Genes: NZ_DS499580_1_190 or NZ_DS499580_1_286 or (NZ_DS499580_1_190 and NZ_DS499580_1_286) or (NZ_DS499580_1_190 and NZ_DS499580_1_286 and NZ_DS499580_1_287)

2. Quinon:iron(III) oxidoreductase
   2 Fe3+ [extracellular space] + Ubiquinol [cytosol] => 2 Fe2+ [extracellular space] + 2 H+ [extracellular space] + Ubiquinone [cytosol]

3. NADH dehydrogenase
   3 H+ [cytosol] + NADH [cytosol] + Ubiquinone [cytosol] => NAD+ [cytosol] + 2 H+ [extracellular space] + Ubiquinol [cytosol]
   Genes: NZ_DS499579_1_389

4. Ferredoxin NADH linked hydrogenase
   3 H+ + NADH + Ferredoxin (reduced form 4:2) => 2 H2 + NAD+ + Ferredoxin (oxidized form 4:2)  (cytosol)
   Genes: NZ_DS499579_1_390 or (NZ_DS499579_1_387 and NZ_DS499579_1_388 and NZ_DS499579_1_389)

5. Ferredoxin NADPH linked hydrogenase
   2 H2 + NADP+ + Ferredoxin (oxidized form 4:2) <=> 3 H+ + NADPH + Ferredoxin (reduced form 4:2)  (cytosol)
   Genes: NZ_DS499579_1_387 and NZ_DS499579_1_388 and NZ_DS499579_1_389

6. NAD:FAD oxidoreductase
   FADH2 + 2 NAD+ + Ferredoxin (reduced form 4:2) <=> FAD + 2 NADH + Ferredoxin (oxidized form 4:2)  (cytosol)
   Genes: NZ_DS499580_1_286 or (NZ_DS499580_1_286 and NZ_DS499580_1_287)

7. Rubredoxin oxidoreductase
   NADH + 2 Rubredoxin oxidized => H+ + NAD+ + 2 Rubredoxin reduced  (cytosol)
   Genes: NZ_DS499577_1_789 or NZ_DS499579_1_226

8. Rubredoxin oxygen reductase
   4 H+ + O2 + 4 Rubredoxin reduced => 2 H2O + 4 Rubredoxin oxidized  (cytosol)
   Genes: (NZ_DS499577_1_789 and NZ_DS499580_1_381) or (NZ_DS499579_1_226 and NZ_DS499580_1_381)

Genes: NZ_DS499580_1_190, NZ_DS499580_1_286, NZ_DS499580_1_287, NZ_DS499579_1_390, NZ_DS499579_1_387, NZ_DS499579_1_388, NZ_DS499579_1_389, NZ_DS499577_1_789, NZ_DS499579_1_226, NZ_DS499580_1_381